One subsystem of AGORA2 Gemella haemolysans ATCC 10379, a genome-scale metabolic model of Gemella haemolysans ATCC 10379, version 2.01: 69 reactions and 25 genes.
Reactions are grouped by the subsystem they have in other AGORA2 strains.

1. R07384
   CMP + 2 H+ + Plasmenylethanolamine ⇌ 1-Alkenyl-2-acylglycerol + CDP-ethanolamine(1-)  (cytoplasm)
   Genes: g.2189.peg.1364

2. CDP-glycerol polyglycerophosphate glycerophosphotransferase
   N-Acetyl-beta-D-mannosaminyl-1,4-N-acetyl-D- glucosaminyldiphosphoundecaprenol + 45 CDPglycerol ⇌ 45 CMP + 45 H+ + Prenol-45n teichoic acid  (cytoplasm)

3. D-alanine-polyphosphoribitol ligase
   45 D-alanine + 45 ATP + Prenol-45n teichoic acid → 45 AMP + 45 H2O + 45 Diphosphate + Prenol-45n teichoic acid-alanine substituted  (cytoplasm)
   Genes: g.2189.peg.274 and g.2189.peg.603 and g.2189.peg.590 and g.2189.peg.112

4. Teichoic acid D-alanine substituted export
   Peptidoglycan polymer (n-1 subunits) + Prenol-45n teichoic acid-alanine substituted ⇌ glycerol teichoic acid (n=45), linked, D-ala substituted + Undecaprenyl phosphate  (cytoplasm)

5. UDP-N-acetylglucosamine:undecaprenylphosphate N-acetylglucosamine -1-phosphate transferase, EC 2.7.8.33
   UDP-N-acetyl-alpha-D-glucosamine(2-) + Undecaprenyl phosphate → UMP + Undecaprenyl diphospho N-acetyl-glucosamine  (cytoplasm)

6. Minor teichoic acid synthesis (n=30)
   H2O + 30 UDP-N-acetyl-D-galactosamine(2-) + 30 UDPglucose ⇌ minor teichoic acid (acetylgalactosamine glucose phosphate, n=30) + 30 UDP + 30 UMP  (cytoplasm)

7. phospho-N-acetylmuramoyl-pentapeptide-transferase (gamma-glutamate), EC 2.7.8.13
   UDP-N-acetylmuramoyl-L-alanyl-gamma-D-glutamyl-L-lysyl-D-alanyl-D-alanine + Undecaprenyl phosphate → Undecaprenyl-diphospho-N-acetylmuramoyl-L-alanyl-gamma-D-glutamyl-L-lysyl-D-alanyl-D-alanine + UMP  (cytoplasm)
   Genes: g.2189.peg.1364

8. UDP-N-acetylglucosamine-N-acetylmuramyl-(pentapeptide)pyrophosphoryl-undecaprenol N-acetylglucosamine transferase, EC 2.4.1.227
   Undecaprenyl-diphospho-N-acetylmuramoyl-L-alanyl-gamma-D-glutamyl-L-lysyl-D-alanyl-D-alanine + UDP-N-acetyl-alpha-D-glucosamine(2-) → H+ + Undecaprenyl-diphospho-N-acetylmuramoyl-(N-acetylglucosamine)-L-alanyl-gamma-D-glutamyl-L-lysyl-D-alanyl-D-alanine + UDP  (cytoplasm)
   Genes: g.2189.peg.6

9. glutamine synthetase (uaaGgla), EC 6.3.1.2
   ATP + Ammonium + Undecaprenyl-diphospho-N-acetylmuramoyl-(N-acetylglucosamine)-L-alanyl-gamma-D-glutamyl-L-lysyl-D-alanyl-D-alanine → ADP + H+ + phosphate + Undecaprenyl-diphospho-N-acetylmuramoyl-(N-acetylglucosamine)-L-alanyl-D-isoglutaminyl-L-lysyl-D-alanyl-D-alanine  (cytoplasm)
   Genes: g.2189.peg.1631

10. phospho-N-acetylmuramoyl-pentapeptide-transferase (meso-2,6-diaminopimelate), EC 2.7.8.13
   Undecaprenyl phosphate + UDP-N-acetylmuramoyl-L-alanyl-D-glutamyl-meso-2,6-diaminopimeloyl-D-alanyl-D-alanine → Undecaprenyl-diphospho-N-acetylmuramoyl-L-alanyl-D-glutamyl-meso-2,6-diaminopimeloyl-D-alanyl-D-alanine + UMP  (cytoplasm)
   Genes: g.2189.peg.1364

11. UDP-N-acetylglucosamine-N-acetylmuramyl-(pentapeptide)pyrophosphoryl-undecaprenol N-acetylglucosamine transferase, EC 2.4.1.227
   UDP-N-acetyl-alpha-D-glucosamine(2-) + Undecaprenyl-diphospho-N-acetylmuramoyl-L-alanyl-D-glutamyl-meso-2,6-diaminopimeloyl-D-alanyl-D-alanine → H+ + Undecaprenyl-diphospho-N-acetylmuramoyl-(N-acetylglucosamine)-L-ala-D-glu-meso-2,6-diaminopimeloyl-D-ala-D-ala + UDP  (cytoplasm)
   Genes: g.2189.peg.6

12. glutamine synthetase (uaagmda), EC 6.3.1.2
   ATP + Ammonium + Undecaprenyl-diphospho-N-acetylmuramoyl-(N-acetylglucosamine)-L-ala-D-glu-meso-2,6-diaminopimeloyl-D-ala-D-ala → ADP + H+ + phosphate + Undecaprenyl-diphospho-N-acetylmuramoyl-(N-acetylglucosamine)-L-alanyl-D-glutaminyl-meso-2,6-diaminopimeloyl-D-alanyl-D-alanine  (cytoplasm)
   Genes: g.2189.peg.1631

13. Peptidoglycan subunit synthesis
   Peptidoglycan polymer (n-1 subunits) + H+ + Undecaprenyl-diphospho-N-acetylmuramoyl-(N-acetylglucosamine)-L-ala-D-glu-meso-2,6-diaminopimeloyl-D-ala-D-ala → Peptidoglycan polymer (n subunits) + CO2 + Undecaprenyl diphosphate  (cytoplasm)
   Genes: g.2189.peg.1365 or g.2189.peg.576 or g.2189.peg.965

14. undecaprenyl-diphosphatase, EC 3.6.1.27
   H2O + Undecaprenyl diphosphate → H+ + phosphate + Undecaprenyl phosphate  (cytoplasm)

15. Teichoic acid glucose substituted export
   Peptidoglycan polymer (n-1 subunits) + Prenol-45n teichoic acid-glucose substituted ⇌ glycerol teichoic acid (n=45), linked, glucose substituted + Undecaprenyl phosphate  (cytoplasm)

16. Teichoic acid unsubstituted export
   Peptidoglycan polymer (n-1 subunits) + Prenol-45n teichoic acid ⇌ glycerol teichoic acid (n=45), linked, unsubstituted + Undecaprenyl phosphate  (cytoplasm)

17. Polyglycerol-phosphate alpha-glucosyltransferase
   Prenol-45n teichoic acid + 45 UDPglucose ⇌ 45 H+ + Prenol-45n teichoic acid-glucose substituted + 45 UDP  (cytoplasm)
   Genes: g.2189.peg.1405

18. Ethanolamine ammonia-lyase, EC 4.3.1.7
   Ethanolamine → Acetaldehyde + Ammonium  (cytoplasm)
   Genes: g.2189.peg.114

19. glucosamine-1-phosphate N-acetyltransferase, EC 2.3.1.157
   Acetyl-CoA + D-Glucosamine 1-phosphate → N-Acetyl-D-glucosamine 1-phosphate + CoA + H+  (cytoplasm)
   Genes: 546270.5.peg.1137

20. glutamine synthetase (uaaAgld), EC 6.3.1.2
   ATP + Ammonium + Undecaprenyl-diphospho-N-acetylmuramoyl-(N-acetylglucosamine)-L-alanyl-D-glutamyl-L-lysyl-D-alanyl-D-alanine → ADP + H+ + phosphate + Undecaprenyl-diphospho-N-acetylmuramoyl-(N-acetylglucosamine)-L-alanyl-D-glutaminyl-L-lysyl-D-alanyl-D-alanine  (cytoplasm)
   Genes: g.2189.peg.1631

21. Hexadecanoyl(palmitoyl)-glycerol-3-phosphate O-acyltransferase
   Glycerol 3-phosphate + fa6coa,Iso-C16:0 CoA Isohexadecanoyl-CoA ⇌ 1-hexadecanoyl-sn-glycerol 3-phosphate + CoA  (cytoplasm)
   Genes: g.2189.peg.673 and g.2189.peg.154

22. isoheptadecanoyl-UDP-glucosyltransferase (monoglucosyl)
   1,2-Diisoheptadecanoyl-sn-glycerol + UDPglucose ⇌ H+ + Monoglucosyl-1,2 diisoheptadecanoylglycerol + UDP  (cytoplasm)
   Genes: g.2189.peg.790

23. isoheptadecanoyl-UDP-glucosyltransferase (diglucosyl)
   Monoglucosyl-1,2 diisoheptadecanoylglycerol + UDPglucose ⇌ Diglucosyl-1,2 diisoheptadecanoylglycerol + H+ + UDP  (cytoplasm)
   Genes: g.2189.peg.790

24. isoheptadecanoyl-lipoteichoic acid synthesis (n=24), linked, unsubstituted, EC 2.7.8.12
   24 CDPglycerol + Diglucosyl-1,2 diisoheptadecanoylglycerol ⇌ 24 CMP + 24 H+ + Isoheptadecanoyllipoteichoic acid (n=24), linked, unsubstituted  (cytoplasm)

25. Isoheptadecanoyl-lipoteichoic acid synthesis n=24 linked glucose substituted
   Isoheptadecanoyllipoteichoic acid (n=24), linked, unsubstituted + 24 UDPglucose ⇌ 24 H+ + Isoheptadecanoyllipoteichoic acid (n=24), linked, glucose substituted + 24 UDP  (cytoplasm)
   Genes: g.2189.peg.1405

26. Isoheptadecanoyl-lipoteichoic acid synthesis n=24 unlinked D-alanine substituted
   24 D-alanine + 24 ATP + Isoheptadecanoyllipoteichoic acid (n=24), linked, unsubstituted → 24 AMP + 24 H2O + Isoheptadecanoyllipoteichoic acid (n=24), linked, D-alanine substituted + 24 Diphosphate  (cytoplasm)
   Genes: g.2189.peg.112

27. isoheptadecanoyl-lipoteichoic acid synthesis (n=24), linked, N-acetylglucosamine substituted, EC 2.7.8.-
   Isoheptadecanoyllipoteichoic acid (n=24), linked, unsubstituted + 24 UDP-N-acetyl-alpha-D-glucosamine(2-) ⇌ 24 H+ + Isoheptadecanoyllipoteichoic acid (n=24), linked, N-acetyl-D-glucosamine + 24 UDP  (cytoplasm)

28. isopentadecanoyl-UDP-glucosyltransferase (monoglucosyl)
   1,2-Diisopentadecanoyl-sn-glycerol + UDPglucose ⇌ H+ + Monoglucosyl-1,2 diisopentadecanoylglycerol + UDP  (cytoplasm)
   Genes: g.2189.peg.790

29. isopentadecanoyl-UDP-glucosyltransferase (diglucosyl)
   Monoglucosyl-1,2 diisopentadecanoylglycerol + UDPglucose ⇌ Diglucosyl-1,2 diisopentadecanoylglycerol + H+ + UDP  (cytoplasm)
   Genes: g.2189.peg.790

30. isotetradecanoyl-UDP-glucosyltransferase (monoglucosyl)
   1,2-Diisotetradecanoyl-sn-glycerol + UDPglucose ⇌ H+ + Monoglucosyl-1,2 diisotetradecanoylglycerol + UDP  (cytoplasm)
   Genes: g.2189.peg.790

31. isotetradecanoyl-UDP-glucosyltransferase (diglucosyl)
   Monoglucosyl-1,2 diisotetradecanoylglycerol + UDPglucose ⇌ Diglucosyl-1,2 diisotetradecanoylglycerol + H+ + UDP  (cytoplasm)
   Genes: g.2189.peg.790

32. isohexadecanoyl-UDP-glucosyltransferase (monoglucosyl)
   1,2-Diisohexadecanoyl-sn-glycerol + UDPglucose ⇌ H+ + Monoglucosyl-1,2 diisohexadecanoylglycerol + UDP  (cytoplasm)
   Genes: g.2189.peg.790

33. isohexadecanoyl-UDP-glucosyltransferase (diglucosyl)
   Monoglucosyl-1,2 diisohexadecanoylglycerol + UDPglucose ⇌ Diglucosyl-1,2 diisohexadecanoylglycerol + H+ + UDP  (cytoplasm)
   Genes: g.2189.peg.790

34. Myristoyl-UDP-glucosyltransferase monoglucosyl
   1,2-Diacyl-sn-glycerol (ditetradecanoyl, n-C14:0) + UDPglucose ⇌ H+ + Monoglucosyl-1,2 dimyristoylglycerol + UDP  (cytoplasm)
   Genes: g.2189.peg.790

35. Myristoyl-UDP-glucosyltransferase diglucosyl
   Monoglucosyl-1,2 dimyristoylglycerol + UDPglucose ⇌ Diglucosyl-1,2 dimyristoylglycerol + H+ + UDP  (cytoplasm)
   Genes: g.2189.peg.790

36. phosphoglucosamine mutase, EC 5.4.2.10
   D-Glucosamine 1-phosphate ⇌ D-Glucosamine 6-phosphate  (cytoplasm)
   Genes: 546270.5.peg.434

37. Palmitoyl-UDP-glucosyltransferase monoglucosyl
   1,2-Diacyl-sn-glycerol (dihexadecanoyl, n-C16:0) + UDPglucose ⇌ H+ + Monoglucosyl-1,2 dipalmitoylglycerol + UDP  (cytoplasm)
   Genes: g.2189.peg.790

38. Palmitoyl-UDP-glucosyltransferase diglucosyl
   Monoglucosyl-1,2 dipalmitoylglycerol + UDPglucose ⇌ Diglucosyl-1,2 dipalmitoylglycerol + H+ + UDP  (cytoplasm)
   Genes: g.2189.peg.790

39. Stearoyl-glycerol-3-phosphate O-acyltransferase
   Glycerol 3-phosphate + Stearoyl-CoA (n-C18:0CoA) → 1-octadecanoyl-sn-glycerol 3-phosphate + CoA  (cytoplasm)
   Genes: g.2189.peg.154 and g.2189.peg.673

40. Stearoyl-UDP-glucosyltransferase monoglucosyl
   1,2-Diacyl-sn-glycerol (dioctadecanoyl, n-C18:0) + UDPglucose → H+ + Monoglucosyl-1,2 distearoylglycerol + UDP  (cytoplasm)
   Genes: g.2189.peg.790

41. Stearoyl-UDP-glucosyltransferase diglucosyl
   Monoglucosyl-1,2 distearoylglycerol + UDPglucose → Diglucosyl-1,2 distearoylglycerol + H+ + UDP  (cytoplasm)
   Genes: g.2189.peg.790

42. stearoyl-lipoteichoic acid synthesis (n=24), linked, unsubstituted, EC 2.7.8.12
   24 CDPglycerol + Diglucosyl-1,2 distearoylglycerol ⇌ 24 CMP + 24 H+ + Stearoyllipoteichoic acid (n=24), linked, unsubstituted  (cytoplasm)

43. Stearoyl-lipoteichoic acsd synthesis n=24 linked glucose substituted
   Stearoyllipoteichoic acid (n=24), linked, unsubstituted + 24 UDPglucose ⇌ 24 H+ + Stearoyllipoteichoic acid (n=24), linked, glucose substituted + 24 UDP  (cytoplasm)
   Genes: g.2189.peg.1405

44. Stearoyl-lipoteichoic acid synthesis n=24 unlinked D-alanine substituted
   24 D-alanine + 24 ATP + Stearoyllipoteichoic acid (n=24), linked, unsubstituted → 24 AMP + 24 H2O + 24 Diphosphate + Stearoyllipoteichoic acid (n=24), linked, D-alanine substituted  (cytoplasm)
   Genes: g.2189.peg.112

45. stearoyl-lipoteichoic acid synthesis (n=24), linked, N-acetylglucosamine substituted, EC 2.7.8.-
   Stearoyllipoteichoic acid (n=24), linked, unsubstituted + 24 UDP-N-acetyl-alpha-D-glucosamine(2-) ⇌ 24 H+ + Stearoyllipoteichoic acid (n=24), linked, N-acetyl-D-glucosamine + 24 UDP  (cytoplasm)

46. Tetradecanoyl-CoA(myristoyl)-glycerol-3-phosphate O-acyltransferase
   Glycerol 3-phosphate + Tetradecanoyl-CoA (n-C14:0CoA) ⇌ 1-tetradecanoyl-sn-glycerol 3-phosphate + CoA  (cytoplasm)
   Genes: g.2189.peg.154 and g.2189.peg.673

47. DTDP-4-Dehydrorhamnose 3, 5-Epimerase, EC 5.1.3.13
   dTDP-4-dehydro-6-deoxy-alpha-D-glucose(2-) → dTDP-4-dehydro-6-deoxy-L-mannose(2-)  (cytoplasm)
   Genes: g.2189.peg.1421 or g.2189.peg.134

48. anteisoheptadecanoyl-lipoteichoic acid synthesis (n=24), linked, unsubstituted, EC 2.7.8.12
   24 CDPglycerol + Diglucosyl-1,2 dianteisoheptadecanoylglycerol ⇌ Anteisoheptadecanoyllipoteichoic acid (n=24), linked, unsubstituted + 24 CMP + 24 H+  (cytoplasm)

49. Anteisoheptadecanoyl-lipoteichoic acid synthesis n=24 linked glucose substituted
   Anteisoheptadecanoyllipoteichoic acid (n=24), linked, unsubstituted + 24 UDPglucose ⇌ Anteisoheptadecanoyllipoteichoic acid (n=24), linked, glucose substituted + 24 H+ + 24 UDP  (cytoplasm)
   Genes: g.2189.peg.1405

50. Anteisoheptadecanoyl-lipoteichoic acid synthesis n=24 unlinked D-alanine substituted
   Anteisoheptadecanoyllipoteichoic acid (n=24), linked, unsubstituted + 24 D-alanine + 24 ATP → Anteisoheptadecanoyllipoteichoic acid (n=24), linked, D-alanine substituted + 24 AMP + 24 H2O + 24 Diphosphate  (cytoplasm)
   Genes: g.2189.peg.112

51. anteisoheptadecanoyl-lipoteichoic acid synthesis (n=24), linked, N-acetylglucosamine substituted, EC 2.7.8.-
   Anteisoheptadecanoyllipoteichoic acid (n=24), linked, unsubstituted + 24 UDP-N-acetyl-alpha-D-glucosamine(2-) ⇌ Anteisoheptadecanoyllipoteichoic acid (n=24), linked, N-acetyl-D-glucosamine + 24 H+ + 24 UDP  (cytoplasm)

52. Myristoyl-lipoteichoic acid synthesis n=24 linked glucose substituted
   Myristoyllipoteichoic acid (n=24), linked, unsubstituted + 24 UDPglucose ⇌ 24 H+ + Myristoyllipoteichoic acid (n=24), linked, glucose substituted + 24 UDP  (cytoplasm)
   Genes: g.2189.peg.1405

53. Palmitoyl-lipoteichoic acid synthesis n=24 linked glucose substituted
   Palmitoyllipoteichoic acid (n=24), linked, unsubstituted + 24 UDPglucose ⇌ 24 H+ + Palmitoyllipoteichoic acid (n=24), linked, glucose substituted + 24 UDP  (cytoplasm)
   Genes: g.2189.peg.1405

54. Anteisopentadecanoyl-lipoteichoic acid synthesis n=24 linked glucose substituted
   Anteisopentadecanoyllipoteichoic acid (n=24), linked, unsubstituted + 24 UDPglucose ⇌ Anteisopentadecanoyllipoteichoic acid (n=24), linked, glucose substituted + 24 H+ + 24 UDP  (cytoplasm)
   Genes: g.2189.peg.1405

55. Isotetradecanoyl-lipoteichoic acid synthesis n=24 linked glucose substituted
   Isotetradecanoyllipoteichoic acid (n=24), linked, unsubstituted + 24 UDPglucose ⇌ 24 H+ + Isotetradecanoyllipoteichoic acid (n=24), linked, glucose substituted + 24 UDP  (cytoplasm)
   Genes: g.2189.peg.1405

56. Isopentadecanoyl-lipoteichoic acid synthesis n=24 linked glucose substituted
   Isopentadecanoyllipoteichoic acid (n=24), linked, unsubstituted + 24 UDPglucose ⇌ 24 H+ + Isopentadecanoyllipoteichoic acid (n=24), linked, glucose substituted + 24 UDP  (cytoplasm)
   Genes: g.2189.peg.1405

57. Isohexadecanoyl-lipoteichoic acid synthesis n=24 linked glucose substituted
   Isohexadecanoyllipoteichoic acid (n=24), linked, unsubstituted + 24 UDPglucose ⇌ 24 H+ + Isohexadecanoyllipoteichoic acid (n=24), linked, glucose substituted + 24 UDP  (cytoplasm)
   Genes: g.2189.peg.1405

58. Myristoyl-lipoteichoic acid synthesis n=24 unlinked D-alanine substituted
   24 D-alanine + 24 ATP + Myristoyllipoteichoic acid (n=24), linked, unsubstituted → 24 AMP + 24 H2O + Myristoyllipoteichoic acid (n=24), linked, D-alanine substituted + 24 Diphosphate  (cytoplasm)
   Genes: g.2189.peg.112

59. Palmitoyl-lipoteichoic acid synthesis n=24 unlinked D-alanine substituted
   24 D-alanine + 24 ATP + Palmitoyllipoteichoic acid (n=24), linked, unsubstituted → 24 AMP + 24 H2O + Palmitoyllipoteichoic acid (n=24), linked, D-alanine substituted + 24 Diphosphate  (cytoplasm)
   Genes: g.2189.peg.112

60. Anteisopentadecanoyl-lipoteichoic acid synthesis n=24 unlinked D-alanine substituted
   Anteisopentadecanoyllipoteichoic acid (n=24), linked, unsubstituted + 24 D-alanine + 24 ATP → Anteisopentadecanoyllipoteichoic acid (n=24), linked, D-alanine substituted + 24 AMP + 24 H2O + 24 Diphosphate  (cytoplasm)
   Genes: g.2189.peg.112

61. Isotetradecanoyl-lipoteichoic acid synthesis n=24 unlinked D-alanine substituted
   24 D-alanine + 24 ATP + Isotetradecanoyllipoteichoic acid (n=24), linked, unsubstituted → 24 AMP + 24 H2O + Isotetradecanoyllipoteichoic acid (n=24), linked, D-alanine substituted + 24 Diphosphate  (cytoplasm)
   Genes: g.2189.peg.112

62. Isopentadecanoyl-lipoteichoic acid synthesis n=24 unlinked D-alanine substituted
   24 D-alanine + 24 ATP + Isopentadecanoyllipoteichoic acid (n=24), linked, unsubstituted → 24 AMP + 24 H2O + Isopentadecanoyllipoteichoic acid (n=24), linked, D-alanine substituted + 24 Diphosphate  (cytoplasm)
   Genes: g.2189.peg.112

63. Isohexadecanoyl-lipoteichoic acid synthesis n=24 unlinked D-alanine substituted
   24 D-alanine + 24 ATP + Isohexadecanoyllipoteichoic acid (n=24), linked, unsubstituted → 24 AMP + 24 H2O + Isohexadecanoyllipoteichoic acid (n=24), linked, D-alanine substituted + 24 Diphosphate  (cytoplasm)
   Genes: g.2189.peg.112

64. UDP-N-acetylenolpyruvoylglucosamine reductase, EC 1.1.1.158
   H+ + NADPH + UDP-N-acetyl-3-O-(1-carboxyvinyl)-D-glucosamine → NADP+ + UDP-N-acetylmuramate  (cytoplasm)
   Genes: g.2189.peg.998

65. UDP-N-acetylmuramoyl-L-alanine synthetase, EC 6.3.2.8
   L-alanine + ATP + UDP-N-acetylmuramate → ADP + H+ + phosphate + UDP-N-acetylmuramoyl-L-alanine  (cytoplasm)
   Genes: g.2189.peg.1058

66. UDP-N-acetylmuramoyl-L-alanyl-D-glutamate synthetase, EC 6.3.2.9
   ATP + D-Glutamate + UDP-N-acetylmuramoyl-L-alanine → ADP + H+ + phosphate + UDP-N-acetylmuramoyl-L-alanyl-D-glutamate  (cytoplasm)
   Genes: g.2189.peg.1449

67. UDP-N-acetylmuramoyl-L-alanyl-D-glutamyl-meso-2,6-diaminopimelate synthetase, EC 6.3.2.13
   meso-2,6-Diaminoheptanedioate + ATP + UDP-N-acetylmuramoyl-L-alanyl-D-glutamate → ADP + H+ + phosphate + UDP-N-acetylmuramoyl-L-alanyl-D-gamma-glutamyl-meso-2,6-diaminopimelate  (cytoplasm)
   Genes: g.2189.peg.385

68. UDP-N-acetylmuramoyl-L-alanyl-D-glutamyl-meso-2,6-diaminopimeloyl-D-alanyl-D-alanine synthetase, EC 6.3.2.15
   D-Alanyl-D-alanine + ATP + UDP-N-acetylmuramoyl-L-alanyl-D-gamma-glutamyl-meso-2,6-diaminopimelate → ADP + H+ + phosphate + UDP-N-acetylmuramoyl-L-alanyl-D-glutamyl-meso-2,6-diaminopimeloyl-D-alanyl-D-alanine  (cytoplasm)
   Genes: g.2189.peg.549

69. Undecaprenyl diphosphate synthase, EC 2.5.1.31
   Farnesyl diphosphate + 8 Isopentenyl diphosphate → 8 Diphosphate + Undecaprenyl diphosphate  (cytoplasm)
   Genes: g.2189.peg.342

Subsystem: Cell wall biosynthesis